Sphingomonas_sp_MAG_01_testmultiplegenomes (TheMEMOLab/SalmonMicrobialGenomeAtlas_SMGA): Ubiquinone and other terpenoid-quinone biosynthesis
Organism: an organism or community that the file does not name
18 reactions and 5 genes.

1. oxidoreductase
   2-Octaprenyl-3-methyl-6-methoxy-1,4-benzoquinone + NADPH + O2 -> H2O + NADP+ + 2-Octaprenyl-3-methyl-5-hydroxy-6-methoxy-1,4-benzoquinone  (cytosol)
   Genes: Sphingomonas_sp._MAG_01__testmultiplegenomes.RAST.CDS.1520

2. 3-demethylubiquinone-9 3-o-methyltransferase
   S-Adenosyl-L-methionine + 2-Octaprenyl-3-methyl-5-hydroxy-6-methoxy-1,4-benzoquinone <-> S-Adenosyl-L-homocysteine + Ubiquinone-8  (cytosol)
   Genes: Sphingomonas_sp._MAG_01__testmultiplegenomes.RAST.CDS.1930 or Sphingomonas_sp._MAG_01__testmultiplegenomes.RAST.CDS.1930

3. Hydroxybenzoate octaprenyltransferase, EC 2.5.1.39
   4-hydroxybenzoate + all-trans-Octaprenyl diphosphate -> 3-Octaprenyl-4-hydroxybenzoate + Diphosphate  (cytosol)
   Genes: Sphingomonas_sp._MAG_01__testmultiplegenomes.RAST.CDS.3167

4. Octaprenyl-hydroxybenzoate decarboxylase, EC 4.1.1.98
   3-Octaprenyl-4-hydroxybenzoate + H+ -> 2-Octaprenylphenol + CO2  (cytosol)

5. 2-Octaprenylphenol hydroxylase (anaerobic)
   2-Octaprenylphenol + 2 ATP + 3 H2O + NAD+ -> 2-Octaprenyl-6-hydroxyphenol + 2 ADP + 3 H+ + NADH + 2 phosphate  (cytosol)

6. 2-octaprenyl-6-hydroxyphenol methylase, EC 2.1.1.222
   2-Octaprenyl-6-hydroxyphenol + S-Adenosyl-L-methionine -> 2-Octaprenyl-6-methoxyphenol + S-Adenosyl-L-homocysteine + H+  (cytosol)
   Genes: Sphingomonas_sp._MAG_01__testmultiplegenomes.RAST.CDS.1930 or Sphingomonas_sp._MAG_01__testmultiplegenomes.RAST.CDS.1930

7. 2-octaprenyl-6-methoxyphenol hydroxylase
   2-Octaprenyl-6-methoxyphenol + O2 -> 2-Octaprenyl-6-methoxy-1,4-benzoquinone + H2O  (cytosol)
   Genes: Sphingomonas_sp._MAG_01__testmultiplegenomes.RAST.CDS.1520

8. 2-octaprenyl-6-methoxyphenol hydroxylase (anaerobic)
   2-Octaprenyl-6-methoxyphenol + 2 ATP + 3 H2O + NAD+ -> 2-Octaprenyl-6-methoxy-1,4-benzoquinol + 2 ADP + 3 H+ + NADH + 2 phosphate  (cytosol)

9. 2-Octaprenyl-6-methoxy-benzoquinol methylase, EC 2.1.1.201
   2-Octaprenyl-6-methoxy-1,4-benzoquinol + S-Adenosyl-L-methionine -> 2-Octaprenyl-3-methyl-6-methoxy- 1,4-benzoquinol + S-Adenosyl-L-homocysteine + H+  (cytosol)
   Genes: Sphingomonas_sp._MAG_01__testmultiplegenomes.RAST.CDS.3694 or Sphingomonas_sp._MAG_01__testmultiplegenomes.RAST.CDS.3676

10. 2-Octaprenyl-3-methyl-6-methoxy-1,4-benzoquinol hydroxylase (anaerobic)
   2-Octaprenyl-3-methyl-6-methoxy- 1,4-benzoquinol + 2 ATP + 3 H2O + NAD+ -> 2-Octaprenyl-3-methyl-5-hydroxy-6-methoxy-1,4-benzoquinol + 2 ADP + 3 H+ + NADH + 2 phosphate  (cytosol)

11. 3-Dimethylubiquinonol 3-methyltransferase, EC 2.1.1.64
   2-Octaprenyl-3-methyl-5-hydroxy-6-methoxy-1,4-benzoquinol + S-Adenosyl-L-methionine -> S-Adenosyl-L-homocysteine + H+ + Ubiquinol-8  (cytosol)
   Genes: Sphingomonas_sp._MAG_01__testmultiplegenomes.RAST.CDS.1930

12. isochorismate synthase, EC 5.4.4.2
   chorismate <-> Isochorismate  (cytosol)

13. 2 succinyl 6 hydroxy 2 4 cyclohexadiene 1 carboxylate synthase
   2-Oxoglutarate + H+ + Isochorismate <-> 2-Succinyl-6-hydroxy-2,4-cyclohexadiene-1-carboxylate + CO2 + Pyruvate  (cytosol)

14. O-succinylbenzoate-CoA synthase, EC 4.2.1.113
   2-Succinyl-6-hydroxy-2,4-cyclohexadiene-1-carboxylate -> H2O + o-Succinylbenzoate  (cytosol)

15. o-succinylbenzoate-CoA ligase, EC 6.2.1.26
   ATP + CoA + o-Succinylbenzoate -> AMP + Diphosphate + O-Succinylbenzoyl-CoA  (cytosol)

16. naphthoate synthase, EC 4.1.3.36
   O-Succinylbenzoyl-CoA -> CoA + 1,4-Dihydroxy-2-naphthoate  (cytosol)

17. 1,4-dihydroxy-2-naphthoate octaprenyltransferase, EC 2.5.1.74
   1,4-Dihydroxy-2-naphthoate + H+ + all-trans-Octaprenyl diphosphate -> 2-Demethylmenaquinol 8 + CO2 + Diphosphate  (cytosol)

18. S-adenosylmethione:2-demthylmenaquinole methyltransferase (menaquinone 8), EC 2.1.1.163
   2-Demethylmenaquinol 8 + S-Adenosyl-L-methionine -> S-Adenosyl-L-homocysteine + H+ + Menaquinol 8  (cytosol)

Genes: Sphingomonas_sp._MAG_01__testmultiplegenomes.RAST.CDS.1520, Sphingomonas_sp._MAG_01__testmultiplegenomes.RAST.CDS.1930, Sphingomonas_sp._MAG_01__testmultiplegenomes.RAST.CDS.3167, Sphingomonas_sp._MAG_01__testmultiplegenomes.RAST.CDS.3694, Sphingomonas_sp._MAG_01__testmultiplegenomes.RAST.CDS.3676